L-lysine biosynthesis I in an organism or community that the file does not name
Subsystem of bin_084 (David-Lee86/min-com-choc), a genome-scale metabolic model of an organism or community that the file does not name. It holds 9 reactions and 8 genes.

1. L-Aspartate-4-semialdehyde:NADP+ oxidoreductase (phosphorylating)
   L-aspartate 4-semialdehyde + phosphate + NADP+ ⇌ L-aspartyl-4-phosphate + NADPH + H+  (cytosol)

2. L-Aspartate-4-semialdehyde hydro-lyase (adding pyruvate and
   pyruvate + L-aspartate 4-semialdehyde → (2S,4S)-4-hydroxy-2,3,4,5-tetrahydrodipicolinate + H2O + H+  (cytosol)
   Genes: (bin_084_contig3_454048_454926_-) or (bin_084_contig1_216269_217162_+)

3. RXN-14014
   (2S,4S)-4-hydroxy-2,3,4,5-tetrahydrodipicolinate + NAD(P)H + H+ → (S)-2,3,4,5-tetrahydrodipicolinate + NAD(P)+ + H2O  (cytosol)
   Genes: bin_084_contig2_299267_300082_+

4. Succinyl-CoA:2,3,4,5-tetrahydropyridine-2,6-dicarboxylate
   H2O + (S)-2,3,4,5-tetrahydrodipicolinate + succinyl-CoA → N-succinyl-2-amino-6-ketopimelate + CoA  (cytosol)
   Genes: bin_084_contig2_410733_411557_-

5. N-Succinyl-L-2,6-diaminoheptanedioate:2-ocoglytarate
   L-glutamate + N-succinyl-2-amino-6-ketopimelate → 2-oxoglutarate + N-succinyl-L,L-2,6-diaminopimelate  (cytosol)

6. N-Succinyl-LL-2,6-diaminoheptanedioate amidohydrolase
   H2O + N-succinyl-L,L-2,6-diaminopimelate → L,L-diaminopimelate + succinate  (cytosol)
   Genes: bin_084_contig3_447532_448659_+

7. LL-2,6-Diaminoheptanedioate 2-epimerase
   L,L-diaminopimelate → meso-diaminopimelate  (cytosol)

8. meso-2,6-Diaminoheptanedioate carboxy-lyase
   meso-diaminopimelate + H+ → L-lysine + CO2  (cytosol)
   Genes: bin_084_contig1_932048_933313_-

9. ATP:L-aspartate 4-phosphotransferase
   L-aspartate + ATP → L-aspartyl-4-phosphate + ADP  (cytosol)
   Genes: (bin_084_contig2_278940_279425_+) or (bin_084_contig2_279433_281403_+)

Genes: bin_084_contig1_932048_933313_-, bin_084_contig2_410733_411557_-, bin_084_contig3_454048_454926_-, bin_084_contig1_216269_217162_+, bin_084_contig3_447532_448659_+, bin_084_contig2_299267_300082_+, bin_084_contig2_278940_279425_+, bin_084_contig2_279433_281403_+